Glycine and Serine Metabolism in Colibacter massiliensis Marseille P2911
Subsystem of EMBL GEMs Colibacter massiliensis Marseille P2911, a genome-scale metabolic model of Colibacter massiliensis Marseille P2911. It holds 3 reactions and 7 genes.
The model file names no subsystems; reactions are grouped by the subsystem or pathway that their identifiers have in BiGG, VMH, KEGG or MetaCyc, so a group may be only a fragment of its pathway.

- 3-Phospho-D-glycerate + NAD+ -> 3-Phosphohydroxypyruvate + H+ + NADH in the cytosol. Phosphoglycerate dehydrogenase (EC 1.1.1.95), encoded by WP_075573012.1 or WP_075573207.1 or WP_075573359.1.
- 3-Phosphohydroxypyruvate + L-Glutamate -> 2-Oxoglutarate + O-Phospho-L-serine in the cytosol. Phosphoserine transaminase (EC 2.6.1.52), encoded by WP_075572627.1.
- L-Serine -> Ammonium + Pyruvate in the cytosol. L-serine deaminase (EC 4.3.1.19), encoded by WP_075572443.1 or (WP_075571915.1 and WP_075571916.1).